Reactions with no subsystem in Streptomyces coelicolor (part 3 of 3)
Subsystem of Streptomyces coelicolor genome-scale model (spabinger/memosys), a genome-scale metabolic model of Streptomyces coelicolor. It holds 880 reactions.

584. ribulokinase (r0019), EC 2.7.1.16
   ATP + LRIBULOSE -> ADP + LRIBULOSE5P  (cytosol)

585. isomerase (r0022), EC 5.-.-.-
   LXYLULOSE5P <-> LRIBULOSE5P  (cytosol)

586. L-ribulose-phosphate 4-epimerase (r0023), EC 5.1.3.4
   LRIBULOSE5P <-> X5P  (cytosol)

587. ribulose-phosphate 3-epimerase (r0359), EC 5.1.3.1
   RL5P <-> X5P  (cytosol)

588. L-arabinitol 4-dehydrogenase (r0016), EC 1.1.1.12
   ARABITOL + NAD <-> LXYLULOSE + NADH  (cytosol)

589. L-xylulokinase (r0020), EC 2.7.1.53
   ATP + LXYLULOSE -> ADP + LXYLULOSE5P  (cytosol)

590. rhamnulokinase (r0021), EC 2.7.1.5
   ATP + LXYLULOSE -> ADP + LXYLULOSE1P  (cytosol)

591. D-iditol 2-dehydrogenase (r0024), EC 1.1.1.15
   NAD + Xylitol <-> LXYLULOSE + NADH  (cytosol)

592. sugar isomerase (r0031), EC 5.3.1.-
   LLYXOSE <-> LXYLULOSE  (cytosol)

593. aldehyde reductase (r0025), EC 1.1.1.21
   NADH + XYL <-> NAD + Xylitol  (cytosol)

594. D-xylulose reductase (r0026), EC 1.1.1.9
   NAD + Xylitol -> DXYLULOSE + NADH  (cytosol)

595. xylose isomerase (r0027), EC 5.3.1.5
   XYL <-> DXYLULOSE  (cytosol)

596. D-lyxose ketol-isomerase (r0029), EC 5.3.1.15
   DLYXOSE <-> DXYLULOSE  (cytosol)

597. xylulokinase (r0030), EC 2.7.1.17
   ATP + DXYLULOSE -> ADP + X5P  (cytosol)

598. D-arabinitol 4-dehydrogenase (r0028), EC 1.1.1.11
   DARABITOL + NAD -> DXYLULOSE + NADH  (cytosol)

599. 1-phosphofructokinase (r0032), EC 2.7.1.56
   ATP + F1P -> ADP + FDP  (cytosol)

600. fructose-bisphosphate aldolase (r0033), EC 4.1.2.13
   F1P -> DHAP + T3  (cytosol)

601. glyceraldehyde dehydrogenase (r0008), EC 1.2.1.3
   NAD + T3 -> DGLYCERATE + NADH  (cytosol)

602. glycerate kinase (r0012), EC 2.7.1.31
   ATP + DGLYCERATE -> 3PG + ADP  (cytosol)

603. glycerate kinase (r0013), EC 2.7.1.31
   ATP + DGLYCERATE -> 3PG + ADP  (cytosol)

604. glyceraldehyde dehydrogenase (r0009), EC 1.2.1.3
   NAD + T3 -> DGLYCERATE + NADH  (cytosol)

605. glyceraldehyde dehydrogenase (r0010), EC 1.2.1.3
   NAD + T3 -> DGLYCERATE + NADH  (cytosol)

606. glyceraldehyde dehydrogenase (r0011), EC 1.2.1.3
   NAD + T3 -> DGLYCERATE + NADH  (cytosol)

607. phosphomannomutase (r0037), EC 5.4.2.8
   MAN6P <-> MAN1P  (cytosol)

608. phosphomannomutase (r0038), EC 5.4.2.8
   MAN6P <-> MAN1P  (cytosol)

609. phosphomannomutase (r0039), EC 5.4.2.8
   MAN6P <-> MAN1P  (cytosol)

610. phosphomannomutase (r0040), EC 5.4.2.8
   MAN6P <-> MAN1P  (cytosol)

611. mannose-1-phosphate guanylyltransferase (r0041), EC 2.7.7.13
   GTP + MAN1P -> GDPMAN + PPi  (cytosol)

612. mannose-1-phosphate guanylyltransferase (r0042), EC 2.7.7.13
   GTP + MAN1P -> GDPMAN + PPi  (cytosol)

613. alpha-galactosidase (r0050), EC 3.2.1.22
   STACHYOSE -> GLAC + RAF  (cytosol)

614. galactokinase (r0043), EC 2.7.1.6
   ATP + GLAC -> ADP + GAL1P  (cytosol)

615. UTP-hexose-1-phosphate uridylyltransferase (r0045), EC 2.7.7.10
   GAL1P + UTP <-> PPi + UDPGAL  (cytosol)

616. UDP-glucose 4-epimerase (r0044), EC 5.1.3.2
   UDPG <-> UDPGAL  (cytosol)

617. UDP-glucose 4-epimerase (r0046), EC 5.1.3.2
   UDPG <-> UDPGAL  (cytosol)

618. UDP-glucose 4-epimerase (r0047), EC 5.1.3.2
   UDPG <-> UDPGAL  (cytosol)

619. alpha-galactosidase (r0051), EC 3.2.1.22
   EPM <-> GLAC + MAN  (cytosol)

620. alpha-galactosidase (r0052), EC 3.2.1.22
   GGL <-> GL + GLAC  (cytosol)

621. glycerol kinase (r0001), EC 2.7.1.30
   ATP + GL -> ADP + GL3P  (cytosol)

622. glycerol kinase (r0002), EC 2.7.1.30
   ATP + GL -> ADP + GL3P  (cytosol)

623. glycerol kinase (r0003), EC 2.7.1.30
   ATP + GL -> ADP + GL3P  (cytosol)

624. alpha-galactosidase (r0053), EC 3.2.1.22
   MELT <-> GLAC + SOT  (cytosol)

625. alpha-galactosidase (r0049), EC 3.2.1.22
   RAF -> GLAC + SUC  (cytosol)

626. alpha-glucosidase (r0067), EC 3.2.1.20
   SUC -> FRU + GLC  (cytosol)

627. fructokinase (r0034), EC 2.7.1.4
   ATP + FRU -> ADP + F6P  (cytosol)

628. xylose isomerase (r0035), EC 5.3.1.5
   FRU <-> GLC  (cytosol)

629. glucokinase (r0239), EC 2.7.1.2
   ATP + GLC -> ADP + G6P  (cytosol)

630. glucose-6-phosphate isomerase (r0249), EC 5.3.1.9
   G6P <-> bDG6P  (cytosol)

631. glucose-6-phosphate isomerase (r0252), EC 5.3.1.9
   G6P <-> bDG6P  (cytosol)

632. phosphoglucomutase (r0255), EC 5.4.2.2
   G6P <-> G1P  (cytosol)

633. UTP-glucose-1-phosphate uridylyltransferase (r0048), EC 2.7.7.9
   G1P + UTP <-> PPi + UDPG  (cytosol)

634. UDP-glucose 6-dehydrogenase (r0382), EC 1.1.1.22
   2 NAD + UDPG -> 2 NADH + UDPDGLUC  (cytosol)

635. UDP-glucose 6-dehydrogenase (r0583), EC 1.1.1.22
   NAD + UDPG -> NADH + UDPDGLUC  (cytosol)

636. glucose-6-phosphate 1-dehydrogenase (r0351), EC 1.1.1.49
   G6P + NADP -> D6PGL + NADPH  (cytosol)

637. 6-phosphogluconolactonase (r0355), EC 3.1.1.31
   D6PGL -> D6PGC  (cytosol)

638. phosphogluconate dehydrogenase (r0356), EC 1.1.1.44
   D6PGC + NADP -> CO2 + NADPH + RL5P  (cytosol)

639. 3,4-dihydroxy-2-butanone 4-phosphate synthase (r0746), EC 3.5.4.25
   RL5P -> DB4P + FOR  (cytosol)

640. 6,7-dimethyl-8-ribityllumazine synthase (r0744), EC 2.5.1.9
   A6RP + DB4P -> D8RL + PI  (cytosol)

641. riboflavin synthase (r0747), EC 2.5.1.9
   2 D8RL -> A6RP + RIBFLAV  (cytosol)

642. riboflavin kinase/FMN adenylyltransferase (r0748), EC 2.7.1.26
   ATP + RIBFLAV -> ADP + FMN  (cytosol)

643. FMN adenylyltransferase (r0749), EC 2.7.7.2
   ATP + FMN -> FAD + PPi  (cytosol)

644. phosphogluconate dehydrogenase (r0357), EC 1.1.1.44
   D6PGC + NADP -> CO2 + NADPH + RL5P  (cytosol)

645. phosphogluconate dehydrogenase (r0358), EC 1.1.1.44
   D6PGC + NADP -> CO2 + NADPH + RL5P  (cytosol)

646. glucose-6-phosphate 1-dehydrogenase (r0352), EC 1.1.1.49
   G6P + NAD -> D6PGL + NADH  (cytosol)

647. glucose-6-phosphate 1-dehydrogenase (r0353), EC 1.1.1.49
   G6P + NADP -> D6PGL + NADPH  (cytosol)

648. glucose-6-phosphate 1-dehydrogenase (r0354), EC 1.1.1.49
   G6P + NAD -> D6PGL + NADH  (cytosol)

649. glucokinase (r0241), EC 2.7.1.2
   ATP + GLC -> ADP + G6P  (cytosol)

650. glucokinase (r0243), EC 2.7.1.2
   ATP + GLC -> ADP + G6P  (cytosol)

651. polyphosphate-glucose phosphotransferase (r0245), EC 2.7.1.63
   GLC + (n)POLYP -> G6P + (n-1)POLYP  (cytosol)

652. polyphosphate kinase (r0417), EC 2.7.4.1
   ATP + (n-1)POLYP <-> ADP + (n)POLYP  (cytosol)

653. polyphosphate-glucose phosphotransferase (r0246), EC 2.7.1.63
   bDGLC + (n)POLYP -> bDG6P + (n-1)POLYP  (cytosol)

654. aldose 1-epimerase (r0247), EC 5.1.3.3
   GLC <-> bDGLC  (cytosol)

655. glucokinase (r0240), EC 2.7.1.2
   ATP + bDGLC -> ADP + bDG6P  (cytosol)

656. glucokinase (r0242), EC 2.7.1.2
   ATP + bDGLC -> ADP + bDG6P  (cytosol)

657. glucokinase (r0244), EC 2.7.1.2
   ATP + bDGLC -> ADP + bDG6P  (cytosol)

658. aldose 1-epimerase (r0248), EC 5.1.3.3
   GLC <-> bDGLC  (cytosol)

659. alpha-glucosidase (r0068), EC 3.2.1.20
   SUC -> FRU + GLC  (cytosol)

660. alpha-glucosidase (r0069), EC 3.2.1.20
   SUC -> FRU + GLC  (cytosol)

661. alpha-glucosidase (r0070), EC 3.2.1.20
   SUC -> FRU + GLC  (cytosol)

662. alpha-galactosidase (r0054), EC 3.2.1.22
   GALACTINOL -> GLAC + MI  (cytosol)

663. mannitol-1-phosphate 5-dehydrogenase (r0056), EC 1.1.1.17
   MNT1P + NAD -> F6P + NADH  (cytosol)

664. L-rhamnose isomerase (r0057), EC 5.3.1.14
   RMN <-> RHAMN  (cytosol)

665. rhamnulokinase (r0058), EC 2.7.1.5
   ATP + RHAMN -> ADP + RHAMN1P  (cytosol)

666. rhamnulose-1-phosphate aldolase (r0059), EC 4.1.2.19
   RHAMN -> DHAP + LACTAL  (cytosol)

667. lactaldehyde dehydrogenase (r0060), EC 1.2.1.22
   LACTAL + NAD -> LLAC + NADH  (cytosol)

668. 6-phospho-beta-glucosidase (r0061), EC 3.2.1.86
   SAL6P -> bDG6P + HMP  (cytosol)

669. 6-phospho-beta-glucosidase (r0062), EC 3.2.1.86
   SAL6P -> bDG6P + HMP  (cytosol)

670. alpha-glucosidase (r0063), EC 3.2.1.20
   MLT -> 2 GLC  (cytosol)

671. alpha-glucosidase (r0064), EC 3.2.1.20
   MLT -> 2 GLC  (cytosol)

672. alpha-glucosidase (r0065), EC 3.2.1.20
   MLT -> 2 GLC  (cytosol)

673. alpha-glucosidase (r0066), EC 3.2.1.20
   MLT -> 2 GLC  (cytosol)

674. beta-galatosidase (r0071), EC 3.2.1.23
   LACT -> GLAC + GLC  (cytosol)

675. beta-galatosidase (r0072), EC 3.2.1.23
   LACT -> GLAC + GLC  (cytosol)

676. beta-galatosidase (r0073), EC 3.2.1.23
   LACT -> GLAC + GLC  (cytosol)

677. beta-galatosidase (r0074), EC 3.2.1.23
   LACT -> GLAC + GLC  (cytosol)

678. beta-galatosidase (r0075), EC 3.2.1.23
   LACT -> GLAC + GLC  (cytosol)

679. beta-glucosidase (r0076), EC 3.2.1.21
   CELB -> 2 bDGLC  (cytosol)

680. beta-glucosidase (r0077), EC 3.2.1.21
   CELB -> 2 bDGLC  (cytosol)

681. beta-glucosidase (r0078), EC 3.2.1.21
   CELB -> 2 bDGLC  (cytosol)

682. beta-glucosidase (r0079), EC 3.2.1.21
   CELB -> 2 bDGLC  (cytosol)

683. beta-glucosidase (r0080), EC 3.2.1.21
   CELB -> 2 bDGLC  (cytosol)

684. beta-glucosidase (r0081), EC 3.2.1.21
   CELB -> 2 bDGLC  (cytosol)

685. beta-glucosidase (r0082), EC 3.2.1.21
   CELB -> 2 bDGLC  (cytosol)

686. beta-glucosidase (r0083), EC 3.2.1.21
   CELB -> 2 bDGLC  (cytosol)

687. alpha-galactosidase (r0084), EC 3.2.1.22
   MELI -> GLAC + GLC  (cytosol)

688. trehalose-phosphatase (r0085), EC 3.1.3.12
   TRE6P -> PI + TRE  (cytosol)

689. alpha,alpha-trehalase (r0086), EC 3.2.1.28
   TRE -> 2 GLC  (cytosol)

690. L(+)-tartrate dehydratase (r0087), EC 4.2.1.32
   Tartrate -> OA  (cytosol)

691. unclear reaction (r0169)
   COA + METHYLMALONATE -> RMMALONYLCOA  (cytosol)

692. sulfate adenylyltransferase (r0228), EC 2.7.7.4
   ATP + SLF -> APS + PPi  (cytosol)

693. adenylyl-sulfate kinase (r0229), EC 2.7.1.25
   APS + ATP -> ADP + PAPS  (cytosol)

694. phosphoadenylyl-sulfate reductase (thioredoxin) (r0230), EC 1.8.4.8
   APS + RTHIO -> AMP + H2SO3 + OTHIO  (cytosol)

695. thioredoxin-disulfide reductase (r0575), EC 1.8.1.9
   NADPH + OTHIO -> NAD + RTHIO  (cytosol)

696. ribonucleoside-diphosphate reductase (r0564), EC 1.17.4.1
   CDP + RTHIO -> dCDP + OTHIO  (cytosol)

697. nucleoside-diphosphate kinase (r0566), EC 2.7.4.6
   ATP + dCDP <-> ADP + dCTP  (cytosol)

698. dCTP deaminase (r0569), EC 3.5.4.13
   dCTP -> dUTP + NH3  (cytosol)

699. dUTP diphosphatase (r0570), EC 3.6.1.23
   dUTP -> dUMP + PPi  (cytosol)

700. nucleoside-diphosphate kinase (r0600), EC 2.7.4.6
   ATP + dUDP <-> ADP + dUTP  (cytosol)

701. cytidylate kinase (r0577), EC 2.7.4.14
   ATP + dCMP <-> ADP + dCDP  (cytosol)

702. thioredoxin-disulfide reductase (r0576), EC 1.8.1.9
   NADPH + OTHIO -> NAD + RTHIO  (cytosol)

703. ribonucleoside-diphosphate reductase (r0565), EC 1.17.4.1
   CDP + RTHIO -> dCDP + OTHIO  (cytosol)

704. ribonucleoside-diphosphate reductase (r0602), EC 1.17.4.1
   RTHIO + UDP -> dUDP + OTHIO  (cytosol)

705. ribonucleoside-diphosphate reductase (r0603), EC 1.17.4.1
   RTHIO + UDP -> dUDP + OTHIO  (cytosol)

706. ribonucleoside-diphosphate reductase (r0641), EC 1.17.4.1
   ADP + RTHIO -> dADP + OTHIO  (cytosol)

707. ribonucleoside-diphosphate reductase (r0642), EC 1.17.4.1
   ADP + RTHIO -> dADP + OTHIO  (cytosol)

708. ribonucleoside-diphosphate reductase (r0649), EC 1.17.4.1
   GDP + RTHIO -> dGDP + OTHIO  (cytosol)

709. guanylate kinase (r0598), EC 2.7.4.8
   ATP + dGMP <-> ADP + dGDP  (cytosol)

710. nucleoside-diphosphate kinase (r0651), EC 2.7.4.6
   ATP + dGDP <-> ADP + dGTP  (cytosol)

711. dGTPase (r0633), EC 3.1.5.1
   dGTP -> DG + H5P3O10  (cytosol)

712. purine-nucleoside phosphorylase (r0612), EC 2.4.2.1
   DG + PI <-> DR1P + GN  (cytosol)

713. thymidine phosphorylase (r0567), EC 2.4.2.4
   DR1P + THY <-> DT + PI  (cytosol)

714. thymidine kinase (r0568), EC 2.7.1.21
   ATP + DT -> ADP + DTMP  (cytosol)

715. thymidine phosphorylase (r0579), EC 2.4.2.4
   DU + PI <-> DR1P + URA  (cytosol)

716. purine-nucleoside phosphorylase (r0610), EC 2.4.2.1
   DIN + PI <-> DR1P + HYXN  (cytosol)

717. purine-nucleoside phosphorylase (r0611), EC 2.4.2.1
   DA + PI <-> AD + DR1P  (cytosol)

718. purine-nucleoside phosphorylase (r0614), EC 2.4.2.1
   AD + R1P <-> ADN + PI  (cytosol)

719. adenosine deaminase (r0617), EC 3.5.4.4
   ADN -> INS + NH3  (cytosol)

720. purine-nucleoside phosphorylase (r0613), EC 2.4.2.1
   HYXN + R1P <-> INS + PI  (cytosol)

721. adenosine deaminase (r0618), EC 3.5.4.4
   ADN -> INS + NH3  (cytosol)

722. adenosine deaminase (r0619), EC 3.5.4.4
   ADN -> INS + NH3  (cytosol)

723. adenosine deaminase (r0620), EC 3.5.4.4
   ADN -> INS + NH3  (cytosol)

724. adenosine deaminase (r0621), EC 3.5.4.4
   ADN -> INS + NH3  (cytosol)

725. xanthine dehydrogenase (r0628), EC 1.17.1.4
   HYXN + NAD -> NADH + XAN  (cytosol)

726. purine-nucleoside phosphorylase (r0616), EC 2.4.2.1
   R1P + XAN <-> PI + XTSINE  (cytosol)

727. xanthine dehydrogenase (r0627), EC 1.17.1.4
   NAD + XAN -> NADH + Urate  (cytosol)

728. urate oxidase (r0629), EC 1.7.3.3
   O2 + Urate -> ATN + CO2 + H2O2  (cytosol)

729. allantoinase (r0630), EC 3.5.2.5
   ATN <-> ATT  (cytosol)

730. allantoinase (r0631), EC 3.5.3.4
   ATT <-> UGC + Urea  (cytosol)

731. urease (r0103), EC 3.5.1.5
   Urea -> CO2 + 2 NH3  (cytosol)

732. urease (r0104), EC 3.5.1.5
   Urea -> CO2 + 2 NH3  (cytosol)

733. purine-nucleoside phosphorylase (r0615), EC 2.4.2.1
   GN + R1P <-> GSN + PI  (cytosol)

734. ribonucleoside-diphosphate reductase (r0650), EC 1.17.4.1
   GDP + RTHIO -> dGDP + OTHIO  (cytosol)

735. acetate kinase (r0322), EC 2.7.2.1
   ATP + PROPANOATE -> ADP + PROPIONYLP  (cytosol)

736. acetyl-CoA synthetase (r0325), EC 6.2.1.1
   ATP + COA + PROPANOATE -> AMP + PPi + PROPIONYLCOA  (cytosol)

737. acetyl-CoA synthetase (r0326), EC 6.2.1.1
   ATP + COA + PROPANOATE -> AMP + PPi + PROPIONYLCOA  (cytosol)

738. acetyl-CoA synthetase (r0327), EC 6.2.1.1
   ATP + COA + PROPANOATE -> AMP + PPi + PROPIONYLCOA  (cytosol)

739. 3-hydroxybutyrate dehydrogenase (r0350), EC 1.1.1.30
   NAD + RHYDROXYBUTANOATE -> ACTAC + NADH  (cytosol)

740. ribokinase (r0372), EC 2.7.1.15
   ATP + DRIB -> ADP + DR5P  (cytosol)

741. deoxyribose-phosphate aldolase (r0373), EC 4.1.2.4
   DR5P -> ACAL + G3P  (cytosol)

742. gluconolactonase (r0374), EC 3.1.1.17
   G15L -> GLUC  (cytosol)

743. gluconokinase (r0055), EC 2.7.1.12
   ATP + GLUC -> ADP + D6PGC  (cytosol)

744. 2-dehydro-3-deoxygluconokinase (r0379), EC 2.7.1.45
   ATP + KDG -> ADP + KDPG  (cytosol)

745. 2-dehydro-3-deoxy-phosphogluconate aldolase (r0375), EC 4.1.2.14
   KDPG -> G3P + PYR  (cytosol)

746. 2-dehydro-3-deoxy-phosphogluconate aldolase (r0376), EC 4.1.2.14
   KDPG -> G3P + PYR  (cytosol)

747. 2-dehydro-3-deoxy-phosphogluconate aldolase (r0377), EC 4.1.2.14
   KDPG -> G3P + PYR  (cytosol)

748. 2-dehydro-3-deoxy-phosphogluconate aldolase (r0378), EC 4.1.2.14
   KDPG -> G3P + PYR  (cytosol)

749. 2-dehydro-3-deoxygluconokinase (r0380), EC 2.7.1.45
   ATP + KDG -> ADP + KDPG  (cytosol)

750. 2-dehydro-3-deoxygluconokinase (r0381), EC 2.7.1.45
   ATP + KDG -> ADP + KDPG  (cytosol)

751. 4-hydroxy-2-oxoglutarate aldolase (r0392), EC 4.1.3.16
   HYDROXYAKG -> GLX + PYR  (cytosol)

752. 4-hydroxy-2-oxoglutarate aldolase (r0393), EC 4.1.3.16
   HYDROXYAKG -> GLX + PYR  (cytosol)

753. 4-hydroxy-2-oxoglutarate aldolase (r0394), EC 4.1.3.16
   HYDROXYAKG -> GLX + PYR  (cytosol)

754. 4-hydroxy-2-oxoglutarate aldolase (r0395), EC 4.1.3.16
   HYDROXYAKG -> GLX + PYR  (cytosol)

755. catalase (r0399), EC 1.11.1.6
   2 H2O2 -> O2  (cytosol)

756. catalase (r0400), EC 1.11.1.6
   2 H2O2 -> O2  (cytosol)

757. catalase (r0401), EC 1.11.1.6
   2 H2O2 -> O2  (cytosol)

758. catalase (r0402), EC 1.11.1.6
   2 H2O2 -> O2  (cytosol)

759. catalase (r0403), EC 1.11.1.6
   2 H2O2 -> O2  (cytosol)

760. peroxidase (r0404), EC 1.11.1.7
   H2O2 + METHANOL -> FALD  (cytosol)

761. flavin reductase (r0408), EC 1.5.1.29
   FAD + NADH <-> FADH2 + NAD  (cytosol)

762. flavin reductase (r0409), EC 1.5.1.29
   FAD + NADH <-> FADH2 + NAD  (cytosol)

763. ATP synthase (r0414), EC 3.6.3.14
   ADP + 4 H + PI <-> ATP  (cytosol)

764. inorganic diphosphatase (r0415), EC 3.6.1.1
   PPi -> 2 PI  (cytosol)

765. proton-pumping inorganic diphosphatase (r0416), EC 3.6.1.1
   PPi -> H + 2 PI  (cytosol)

766. adenosylhomocysteinase (r0509), EC 3.3.1.1
   SAH -> ADN + HCYS  (cytosol)

767. SAM-dependent methyltransferase (r0510), EC 2.1.1.-
   SAM -> SAH  (cytosol)

768. nucleoside-diphosphate kinase (r0560), EC 2.7.4.6
   ATP + UDP <-> ADP + UTP  (cytosol)

769. CTP synthase (r0562), EC 6.3.4.2
   ATP + NH3 + UTP -> ADP + CTP + PI  (cytosol)

770. cytidylate kinase (r0574), EC 2.7.4.14
   ATP + CMP <-> ADP + CDP  (cytosol)

771. thymidine kinase (r0578), EC 2.7.1.21
   ATP + DU -> ADP + dUMP  (cytosol)

772. adenylate cyclase (r0594), EC 4.6.1.1
   ATP -> cAMP + PPi  (cytosol)

773. 3',5'-cyclic-nucleotide phosphodiesterase (r0596), EC 3.1.4.17
   cAMP -> AMP  (cytosol)

774. adenylate cyclase (r0595), EC 4.6.1.1
   GTP -> cGMP + PPi  (cytosol)

775. 3',5'-cyclic-nucleotide phosphodiesterase (r0597), EC 3.1.4.17
   cGMP -> GMP  (cytosol)

776. nucleoside-diphosphate kinase (r0601), EC 2.7.4.6
   ATP + IDP <-> ADP + ITP  (cytosol)

777. adenosine deaminase (r0622), EC 3.5.4.4
   DA -> DIN + NH3  (cytosol)

778. adenosine deaminase (r0623), EC 3.5.4.4
   DA -> DIN + NH3  (cytosol)

779. adenosine deaminase (r0624), EC 3.5.4.4
   DA -> DIN + NH3  (cytosol)

780. adenosine deaminase (r0625), EC 3.5.4.4
   DA -> DIN + NH3  (cytosol)

781. adenosine deaminase (r0626), EC 3.5.4.4
   DA -> DIN + NH3  (cytosol)

782. GTP diphosphokinase (r0634), EC 2.7.6.5
   ATP + GTP -> AMP + ppGpp  (cytosol)

783. guanosine-3',5'-bis(diphosphate) 3'-diphosphatase (r0636), EC 3.1.7.2
   ppGpp -> GDP + PPi  (cytosol)

784. guanosine-3',5'-bis(diphosphate) 3'-diphosphatase (r0637), EC 3.1.7.2
   ppGpp -> GDP + PPi  (cytosol)

785. GTP diphosphokinase (r0635), EC 2.7.6.5
   ATP + GTP -> AMP + ppGpp  (cytosol)

786. adenylate kinase (r0640), EC 2.7.4.3
   AMP + ATP <-> 2 ADP  (cytosol)

787. nucleoside-diphosphate kinase (r0648), EC 2.7.4.6
   ATP + GDP <-> ADP + GTP  (cytosol)

788. nicotinamidase (r0725), EC 3.5.1.19
   NAM <-> NAC + NH3  (cytosol)

789. purine-nucleoside phosphorylase (r0730), EC 2.4.2.1
   NAC + R1P -> NACD + PI  (cytosol)

790. purine-nucleoside phosphorylase (r0731), EC 2.4.2.1
   NAM + R1P -> NAMD + PI  (cytosol)

791. serine/threonine protein kinase (r0732), EC 2.7.1.-
   ATP + NAMD -> ADP + NAMN  (cytosol)

792. nicotinate-nucleotide adenylyltransferase (r0733), EC 2.7.7.18
   ATP + NAMN -> NAD + PPi  (cytosol)

793. NAD(P) transhydrogenase (r0734), EC 1.6.1.2
   NAD + NADPH <-> NADH + NADP  (cytosol)

794. NAD kinase (r0735), EC 2.7.1.23
   ATP + NAD -> ADP + NADP  (cytosol)

795. phosphatase (r0736), EC 3.1.3.-
   NADP -> NAD + PI  (cytosol)

796. phosphatase (r0737), EC 3.1.3.-
   NADP -> NAD + PI  (cytosol)

797. GTP cyclohydrolase II (r0738), EC 3.5.4.25
   GTP -> D6RP5P + FOR + PPi  (cytosol)

798. diaminohydroxyphosphoribosylaminopyrimidine deaminase (r0741), EC 3.5.4.26
   D6RP5P -> A6RP5P + NH3  (cytosol)

799. 5-amino-6-(5-phosphoribosylamino)uracil reductase (r0742), EC 1.1.1.193
   A6RP5P + NADPH -> A6RP5P2 + NADP  (cytosol)

800. pyrimidine phosphatase (r0745)
   A6RP5P2 -> A6RP + PI  (cytosol)

801. 5-amino-6-(5-phosphoribosylamino)uracil reductase (r0743), EC 1.1.1.193
   A6RP5P + NADPH -> A6RP5P2 + NADP  (cytosol)

802. GTP cyclohydrolase II (r0739), EC 3.5.4.25
   GTP -> D6RP5P + FOR + PPi  (cytosol)

803. GTP cyclohydrolase II (r0740), EC 3.5.4.25
   GTP -> D6RP5P + FOR + PPi  (cytosol)

804. holo-[acyl-carrier-protein] synthase (r0759), EC 2.7.8.7
   COA -> ACP + PAP  (cytosol)

805. 3',5'-bisphosphate nucleotidase (r0232), EC 3.1.3.7
   PAP -> AMP + PI  (cytosol)

806. GTP cyclohydrolase I (r0761), EC 3.5.4.16
   GTP -> AHTD + FOR  (cytosol)

807. alkaline phosphatase (r0762), EC 3.1.3.1
   AHTD -> DHP + 3 PI  (cytosol)

808. dihydroneopterin aldolase (r0766), EC 4.1.2.25
   DHP -> AHHMP + GLAL  (cytosol)

809. 2-amino-4-hydroxy-6-hydroxymethyldihydropteridine diphosphokinase (r0767), EC 2.7.6.3
   AHHMP + ATP -> AHHMD + AMP  (cytosol)

810. glycolaldehyde dehydrogenase (r0396), EC 1.2.1.21
   GLAL + NAD -> GLYCOLATE + NADH  (cytosol)

811. (S)-2-hydroxy-acid oxidase (r0397), EC 1.1.3.15
   GLYCOLATE + O2 -> GLX + H2O2  (cytosol)

812. (S)-2-hydroxy-acid oxidase (r0398), EC 1.1.3.15
   GLYCOLATE + O2 -> GLX + H2O2  (cytosol)

813. ATP-dependent DNA helicase (r0763), EC 3.6.1.-
   AHTD -> DHP + PI + PPi  (cytosol)

814. ATP-dependent DNA helicase (r0764), EC 3.6.1.-
   AHTD -> DHP + PI + PPi  (cytosol)

815. ATP-dependent DNA helicase (r0765), EC 3.6.1.-
   AHTD -> DHP + PI + PPi  (cytosol)

816. ATP consumption for maintenance (artificial reaction) (r0819)
   ATP -> ADP + PI  (cytosol)

817. SCO0216, SCO0217, SCO0218, SCO0219 (comp1)
   SCO0216 + SCO0217 + SCO0218 + SCO0219 -> SCO0216:SCO0217:SCO0218:SCO0219  (cytosol)

818. SCO0923, SCO4856, SCO5107, SCO7109, SCO0922, SCO4855, SCO5106, SCO0924, SCO4858, SCO4857 (comp2)
   SCO0923 + SCO4856 + SCO5107 + SCO7109 + SCO0922 + SCO4855 + SCO5106 + SCO0924 + SCO4858 + SCO4857 -> SCO0923:SCO4856:SCO5107:SCO7109:SCO0922:SCO4855:SCO5106:SCO0924:SCO4858:SCO4857  (cytosol)

819. SCO1234, SCO1235, SCO1236, SCO1231, SCO1232, SCO1233 (comp3)
   SCO1234 + SCO1235 + SCO1236 + SCO1231 + SCO1232 + SCO1233 -> SCO1234:SCO1235:SCO1236:SCO1231:SCO1232:SCO1233  (cytosol)

820. SCO1270, SCO1269 (comp4)
   SCO1270 + SCO1269 -> SCO1270:SCO1269  (cytosol)

821. SCO1380, SCO1827, SCO2003, SCO2564, SCO3541, SCO3878, SCO4067, SCO4495, SCO6084 (comp5)
   SCO1380 + SCO1827 + SCO2003 + SCO2564 + SCO3541 + SCO3878 + SCO4067 + SCO4495 + SCO6084 -> SCO1380:SCO1827:SCO2003:SCO2564:SCO3541:SCO3878:SCO4067:SCO4495:SCO6084  (cytosol)

822. SCO1391, SCO5841, SCO0434, SCO2906, SCO2907, SCO1390, SCO0136 (comp6)
   SCO1391 + SCO5841 + SCO0434 + SCO2906 + SCO2907 + SCO1390 + SCO0136 -> SCO1391:SCO5841:SCO0434:SCO2906:SCO2907:SCO1390:SCO0136  (cytosol)

823. SCO1483, SCO1484 (comp7)
   SCO1483 + SCO1484 -> SCO1483:SCO1484  (cytosol)

824. SCO2026, SCO2025 (comp8)
   SCO2026 + SCO2025 -> SCO2026:SCO2025  (cytosol)

825. SCO2036, SCO2037 (comp9)
   SCO2036 + SCO2037 -> SCO2036:SCO2037  (cytosol)

826. SCO2150, SCO2149, SCO7236, SCO2148, SCO7120, SCO1934, SCO1930, SCO1082, SCO1081, SCO2156, SCO7234, SCO2151, SCO2155 (comp10)
   SCO2150 + SCO2149 + SCO7236 + SCO2148 + SCO7120 + SCO1934 + SCO1930 + SCO1082 + SCO1081 + SCO2156 + SCO7234 + SCO2151 + SCO2155 -> SCO2150:SCO2149:SCO7236:SCO2148:SCO7120:SCO1934:SCO1930:SCO1082:SCO1081:SCO2156:SCO7234:SCO2151:SCO2155  (cytosol)

827. SCO2231, SCO2230, SCO2229, SCO4240 (comp11)
   SCO2231 + SCO2230 + SCO2229 + SCO4240 -> SCO2231:SCO2230:SCO2229:SCO4240  (cytosol)

828. SCO2387, SCO0549 (comp12)
   SCO2387 + SCO0549 -> SCO2387:SCO0549  (cytosol)

829. SCO2387, SCO1267 (comp13)
   SCO2387 + SCO1267 -> SCO2387:SCO1267  (cytosol)

830. SCO2387, SCO2389 (comp14)
   SCO2387 + SCO2389 -> SCO2387:SCO2389  (cytosol)

831. SCO2387, SCO3249 (comp15)
   SCO2387 + SCO3249 -> SCO2387:SCO3249  (cytosol)

832. SCO2387, SCO5887 (comp16)
   SCO2387 + SCO5887 -> SCO2387:SCO5887  (cytosol)

833. SCO2486, SCO2487, SCO2488 (comp17)
   SCO2486 + SCO2487 + SCO2488 -> SCO2486:SCO2487:SCO2488  (cytosol)

834. SCO2777, SCO2776 (comp18)
   SCO2777 + SCO2776 -> SCO2777:SCO2776  (cytosol)

835. SCO3059, SCO3060 (comp19)
   SCO3059 + SCO3060 -> SCO3059:SCO3060  (cytosol)

836. SCO3196, SCO1391, SCO5841, SCO0434, SCO2906, SCO2907, SCO1390, SCO0136 (comp20)
   SCO3196 + SCO1391 + SCO5841 + SCO0434 + SCO2906 + SCO2907 + SCO1390 + SCO0136 -> SCO3196:SCO1391:SCO5841:SCO0434:SCO2906:SCO2907:SCO1390:SCO0136  (cytosol)

837. SCO3214, SCO3213 (comp21)
   SCO3214 + SCO3213 -> SCO3214:SCO3213  (cytosol)

838. SCO3230, SCO3231, SCO3232 (comp22)
   SCO3230 + SCO3231 + SCO3232 -> SCO3230:SCO3231:SCO3232  (cytosol)

839. SCO3815, SCO3829 (comp23)
   SCO3815 + SCO3829 -> SCO3815:SCO3829  (cytosol)

840. SCO3817, SCO3816 (comp24)
   SCO3817 + SCO3816 -> SCO3817:SCO3816  (cytosol)

841. SCO3831, SCO3830 (comp25)
   SCO3831 + SCO3830 -> SCO3831:SCO3830  (cytosol)

842. SCO3945, SCO3946 (comp26)
   SCO3945 + SCO3946 -> SCO3945:SCO3946  (cytosol)

843. SCO4078, SCO4079, SCO4077 (comp27)
   SCO4078 + SCO4079 + SCO4077 -> SCO4078:SCO4079:SCO4077  (cytosol)

844. SCO4142, SCO4141, SCO4140, SCO4139 (comp28)
   SCO4142 + SCO4141 + SCO4140 + SCO4139 -> SCO4142:SCO4141:SCO4140:SCO4139  (cytosol)

845. SCO4381, SCO4380 (comp29)
   SCO4381 + SCO4380 -> SCO4381:SCO4380  (cytosol)

846. SCO4562, SCO4599, SCO4563, SCO4564, SCO3392, SCO4565, SCO4566, SCO4600, SCO4567, SCO6560, SCO4568, SCO4569, SCO4602, SCO4570, SCO4603, SCO4571, SCO4604, SCO4572, SCO4605, SCO4573, SCO4606, SCO6954, SCO4574, SCO4607, SCO4575, SCO4608 (comp30)
   SCO4562 + SCO4599 + SCO4563 + SCO4564 + SCO3392 + SCO4565 + SCO4566 + SCO4600 + SCO4567 + SCO6560 + SCO4568 + SCO4569 + SCO4602 + SCO4570 + SCO4603 + SCO4571 + SCO4604 + SCO4572 + SCO4605 + SCO4573 + SCO4606 + SCO6954 + SCO4574 + SCO4607 + SCO4575 + SCO4608 -> SCO4562:SCO4599:SCO4563:SCO4564:SCO3392:SCO4565:SCO4566:SCO4600:SCO4567:SCO6560:SCO4568:SCO4569:SCO4602:SCO4570:SCO4603:SCO4571:SCO4604:SCO4572:SCO4605:SCO4573:SCO4606:SCO6954:SCO4574:SCO4607:SCO4575:SCO4608  (cytosol)

847. SCO4594, SCO4595 (comp31)
   SCO4594 + SCO4595 -> SCO4594:SCO4595  (cytosol)

848. SCO4681, SCO1814 (comp32)
   SCO4681 + SCO1814 -> SCO4681:SCO1814  (cytosol)

849. SCO4729, SCO4654, SCO1478 (comp33)
   SCO4729 + SCO4654 + SCO1478 -> SCO4729:SCO4654:SCO1478  (cytosol)

850. SCO4770, SCO4771 (comp34)
   SCO4770 + SCO4771 -> SCO4770:SCO4771  (cytosol)

851. SCO4809, SCO4808 (comp35)
   SCO4809 + SCO4808 -> SCO4809:SCO4808  (cytosol)

852. SCO4921, SCO4926 (comp36)
   SCO4921 + SCO4926 -> SCO4921:SCO4926  (cytosol)

853. SCO4947, SCO4948, SCO4949, SCO4950 (comp37)
   SCO4947 + SCO4948 + SCO4949 + SCO4950 -> SCO4947:SCO4948:SCO4949:SCO4950  (cytosol)

854. SCO4971, SCO4972 (comp38)
   SCO4971 + SCO4972 -> SCO4971:SCO4972  (cytosol)

855. SCO5076, SCO5077, SCO5078, SCO5079, SCO5080, SCO5081 (comp39)
   SCO5076 + SCO5077 + SCO5078 + SCO5079 + SCO5080 + SCO5081 -> SCO5076:SCO5077:SCO5078:SCO5079:SCO5080:SCO5081  (cytosol)

856. SCO5082, SCO5084, SCO5085, SCO5087, SCO5088, SCO5089 (comp40)
   SCO5082 + SCO5084 + SCO5085 + SCO5087 + SCO5088 + SCO5089 -> SCO5082:SCO5084:SCO5085:SCO5087:SCO5088:SCO5089  (cytosol)

857. SCO5226, SCO5225 (comp41)
   SCO5226 + SCO5225 -> SCO5226:SCO5225  (cytosol)

858. SCO5366, SCO5367, SCO5368, SCO5369, SCO5370, SCO5371, SCO5372, SCO5373, SCO5374 (comp42)
   SCO5366 + SCO5367 + SCO5368 + SCO5369 + SCO5370 + SCO5371 + SCO5372 + SCO5373 + SCO5374 -> SCO5366:SCO5367:SCO5368:SCO5369:SCO5370:SCO5371:SCO5372:SCO5373:SCO5374  (cytosol)

859. SCO5512, SCO5513 (comp43)
   SCO5512 + SCO5513 -> SCO5512:SCO5513  (cytosol)

860. SCO5526, SCO5525, SCO1231, SCO1232, SCO1233 (comp44)
   SCO5526 + SCO5525 + SCO1231 + SCO1232 + SCO1233 -> SCO5526:SCO5525:SCO1231:SCO1232:SCO1233  (cytosol)

861. SCO5547, SCO5547, SCO3795, SCO3795, SCO1501, SCO1531, SCO2504, SCO3961, SCO3792, SCO1473, SCO1663, SCO4235, SCO2571, SCO2076, SCO2615, SCO1508, SCO5699, SCO3304, SCO4839, SCO1595, SCO1594, SCO1818 (comp45)
   SCO5547 + SCO5547 + SCO3795 + SCO3795 + SCO1501 + SCO1531 + SCO2504 + SCO3961 + SCO3792 + SCO1473 + SCO1663 + SCO4235 + SCO2571 + SCO2076 + SCO2615 + SCO1508 + SCO5699 + SCO3304 + SCO4839 + SCO1595 + SCO1594 + SCO1818 -> SCO5547:SCO5547:SCO3795:SCO3795:SCO1501:SCO1531:SCO2504:SCO3961:SCO3792:SCO1473:SCO1663:SCO4235:SCO2571:SCO2076:SCO2615:SCO1508:SCO5699:SCO3304:SCO4839:SCO1595:SCO1594:SCO1818  (cytosol)

862. SCO5553, SCO5554 (comp46)
   SCO5553 + SCO5554 -> SCO5553:SCO5554  (cytosol)

863. SCO5777, SCO5776, SCO5775 (comp47)
   SCO5777 + SCO5776 + SCO5775 -> SCO5777:SCO5776:SCO5775  (cytosol)

864. SCO5877, SCO5891 (comp48)
   SCO5877 + SCO5891 -> SCO5877:SCO5891  (cytosol)

865. SCO6060, SCO2086, SCO2089, SCO2088, SCO2087, SCO2084, SCO1326, SCO7047 (comp49)
   SCO6060 + SCO2086 + SCO2089 + SCO2088 + SCO2087 + SCO2084 + SCO1326 + SCO7047 -> SCO6060:SCO2086:SCO2089:SCO2088:SCO2087:SCO2084:SCO1326:SCO7047  (cytosol)

866. SCO6097, SCO6098 (comp50)
   SCO6097 + SCO6098 -> SCO6097:SCO6098  (cytosol)

867. SCO6270, SCO6269 (comp51)
   SCO6270 + SCO6269 -> SCO6270:SCO6269  (cytosol)

868. SCO6297, SCO0364 (comp52)
   SCO6297 + SCO0364 -> SCO6297:SCO0364  (cytosol)

869. SCO6535, SCO6534, SCO6533, SCO6532 (comp53)
   SCO6535 + SCO6534 + SCO6533 + SCO6532 -> SCO6535:SCO6534:SCO6533:SCO6532  (cytosol)

870. SCO6564, SCO0330 (comp54)
   SCO6564 + SCO0330 -> SCO6564:SCO0330  (cytosol)

871. SCO6564, SCO0549 (comp55)
   SCO6564 + SCO0549 -> SCO6564:SCO0549  (cytosol)

872. SCO6586, SCO6585 (comp56)
   SCO6586 + SCO6585 -> SCO6586:SCO6585  (cytosol)

873. SCO6703, SCO6702 (comp57)
   SCO6703 + SCO6702 -> SCO6703:SCO6702  (cytosol)

874. SCO6789, SCO0364 (comp58)
   SCO6789 + SCO0364 -> SCO6789:SCO0364  (cytosol)

875. SCO6789, SCO1324 (comp59)
   SCO6789 + SCO1324 -> SCO6789:SCO1324  (cytosol)

876. SCO7005, SCO7006 (comp60)
   SCO7005 + SCO7006 -> SCO7005:SCO7006  (cytosol)

877. SCO7623, SCO7622 (comp61)
   SCO7623 + SCO7622 -> SCO7623:SCO7622  (cytosol)

878. succinate-semialdehyde dehydrogenase (r0091), EC 1.2.1.16
   NADP + SUCCSAL -> NADPH + SUCC  (cytosol)

879. succinate-semialdehyde dehydrogenase (r0092), EC 1.2.1.16
   NADP + SUCCSAL -> NADPH + SUCC  (cytosol)

880. malonate-semialdehyde dehydrogenase (acetylating) (r0174), EC 1.2.1.18
   COA + MALONATES + NAD -> ACCOA + CO2 + NADH  (cytosol)